A KEGG organism pathway
Organism: Acinetobacter piscicola (Prokaryotes > Bacteria > other Gammaproteobacteria > Acinetobacter)
Genes are placed on KEGG's reference pathway by orthology. The organism may not use every step.
Only part of this genome's gene assignments is listed here. (part 2 of 4)

[Reaction sequence 14]
5. Indoleglycerol phosphate <=> L-Tryptophan. L-Serine + Indoleglycerol phosphate <=> L-Tryptophan + D-Glyceraldehyde 3-phosphate + H2O (R02722, EC 4.2.1.20). Catalysed by tryptophan synthase alpha chain: trpA (ACDW34_10990), trpA (ACDW34_14270).

[Reaction sequence 15]
1. Chorismate <=> Prephenate (R01715, EC 5.4.99.5). Catalysed by chorismate mutase / prephenate dehydratase: pheA (ACDW34_11185).
2. Prephenate <=> Phenylpyruvate. Prephenate <=> Phenylpyruvate + H2O + CO2 (R01373, EC 4.2.1.51). Catalysed by chorismate mutase / prephenate dehydratase: pheA.
3. Phenylpyruvate <=> L-Phenylalanine. L-Phenylalanine + 2-Oxoglutarate <=> Phenylpyruvate + L-Glutamate (R00694, EC 2.6.1.9). Catalysed by histidinol-phosphate aminotransferase: hisC.

[Reaction sequence 16]
1. Carbamoyl phosphate + L-Ornithine <=> L-Citrulline. Carbamoyl phosphate + L-Ornithine <=> Orthophosphate + L-Citrulline (R01398, EC 2.1.3.3). Catalysed by ornithine carbamoyltransferase: argF (ACDW34_10770).
2. L-Citrulline + L-Aspartate <=> N-(L-Arginino)succinate. ATP + L-Citrulline + L-Aspartate <=> AMP + Diphosphate + N-(L-Arginino)succinate (R01954, EC 6.3.4.5). Catalysed by argininosuccinate synthase: argG (ACDW34_05035).
3. N-(L-Arginino)succinate <=> L-Arginine + Fumarate. N-(L-Arginino)succinate <=> Fumarate + L-Arginine (R01086, EC 4.3.2.1). Catalysed by argininosuccinate lyase: argH (ACDW34_01930).

[Reaction sequence 17]
1. L-Serine <=> O-Acetyl-L-serine. L-Serine + Acetyl-CoA <=> O-Acetyl-L-serine + CoA (R00586, EC 2.3.1.30). Catalysed by serine O-acetyltransferase: epsC (ACDW34_06580), cysE (ACDW34_10605).
2. O-Acetyl-L-serine + Hydrogen sulfide <=> L-Cysteine. O-Acetyl-L-serine + Hydrogen sulfide <=> L-Cysteine + Acetate (R00897, EC 2.5.1.47). Catalysed by cysteine synthase: cysK (ACDW34_08115).

[Reaction sequence 18 (genes listed for only part of it)]
1. IMP <=> N6-(1,2-Dicarboxyethyl)-AMP. Reaction R01135.
2. N6-(1,2-Dicarboxyethyl)-AMP <=> AMP. N6-(1,2-Dicarboxyethyl)-AMP <=> Fumarate + AMP (R01083, EC 4.3.2.2). Catalysed by adenylosuccinate lyase: purB.
3. AMP => ADP. Reaction R00127 or R00333.
4. ADP <=> ATP. ATP + NDP <=> ADP + Nucleoside triphosphate (R00331, EC 2.7.4.6). Catalysed by nucleoside-diphosphate kinase: ndk.

[Reaction sequence 19]
1. L-Glutamate <=> gamma-L-Glutamyl-L-cysteine. ATP + L-Glutamate + L-Cysteine <=> ADP + Orthophosphate + gamma-L-Glutamyl-L-cysteine (R00894, EC 6.3.2.2). Catalysed by glutamate---cysteine ligase: gshA (ACDW34_00950).
2. gamma-L-Glutamyl-L-cysteine <=> Glutathione. ATP + gamma-L-Glutamyl-L-cysteine + Glycine <=> ADP + Orthophosphate + Glutathione (R00497, EC 6.3.2.3). Catalysed by glutathione synthase: gshB (ACDW34_17075).

[Reaction sequence 20 (genes listed for only part of it)]
1. Octanoyl-[acp] <=> [Lipoyl-carrier protein E2]-N6-octanoyl-L-lysine. Reaction R12427.
2. [Lipoyl-carrier protein E2]-N6-octanoyl-L-lysine <=> Enzyme N6-(dihydrolipoyl)lysine. [Lipoyl-carrier protein E2]-N6-octanoyl-L-lysine + [Fe-S] cluster scaffold protein carrying a [4Fe-4S]2+ cluster + 2 S-Adenosyl-L-methionine + 2 Reduced [2Fe-2S] ferredoxin + 8 H+ <=> Enzyme N6-(dihydrolipoyl)lysine + [Fe-S] cluster scaffold protein + 2 Hydrogen sulfide + 4 Fe2+ + 2 L-Methionine + 2 5'-Deoxyadenosine + 2 Oxidized [2Fe-2S] ferredoxin (R12423, EC 2.8.1.8). Catalysed by lipoyl synthase: lipA (ACDW34_12690).
3. From the substrate of step 1: Octanoyl-[acp] <=> [Glycine cleavage system H]-N6-octanoyl-L-lysine. Reaction R12428.
4. [Glycine cleavage system H]-N6-octanoyl-L-lysine <=> Dihydrolipoylprotein. [Glycine cleavage system H]-N6-octanoyl-L-lysine + [Fe-S] cluster scaffold protein carrying a [4Fe-4S]2+ cluster + 2 S-Adenosyl-L-methionine + 2 Reduced [2Fe-2S] ferredoxin + 8 H+ <=> Dihydrolipoylprotein + [Fe-S] cluster scaffold protein + 2 Hydrogen sulfide + 4 Fe2+ + 2 L-Methionine + 2 5'-Deoxyadenosine + 2 Oxidized [2Fe-2S] ferredoxin (R12424, EC 2.8.1.8). Catalysed by lipoyl synthase: lipA.

[Reaction sequence 21]
1. L-Proline <=> (S)-1-Pyrroline-5-carboxylate. L-Proline + Quinone <=> (S)-1-Pyrroline-5-carboxylate + Hydroquinone (R01253, EC 1.5.5.2). Catalysed by RHH-type transcriptional regulator, proline utilization regulon repressor / proline dehydrogenase / delta 1-pyrroline-5-carboxylate dehydrogenase: putA (ACDW34_08600).
2. (S)-1-Pyrroline-5-carboxylate <=> L-Glutamate 5-semialdehyde. L-Glutamate 5-semialdehyde <=> (S)-1-Pyrroline-5-carboxylate + H2O (R03314). Non-enzymatic.
3. L-Glutamate 5-semialdehyde <=> L-Glutamate. L-Glutamate 5-semialdehyde + NADP+ + H2O <=> L-Glutamate + NADPH + H+ (R13148, EC 1.2.1.88). Catalysed by RHH-type transcriptional regulator, proline utilization regulon repressor / proline dehydrogenase / delta 1-pyrroline-5-carboxylate dehydrogenase: putA.

[Reaction sequence 22 (genes listed for only part of it)]
1. beta-D-Glucose 6-phosphate <=> D-Glucono-1,5-lactone 6-phosphate. Reaction R02736 or R10907.
2. D-Glucono-1,5-lactone 6-phosphate <=> 6-Phospho-D-gluconate. Reaction R02035.
3. 6-Phospho-D-gluconate <=> D-Ribulose 5-phosphate. Reaction R01528 or R10221.
4. D-Ribulose 5-phosphate <=> D-Xylulose 5-phosphate. Reaction R01529.
5. From the product of step 3: D-Ribulose 5-phosphate <=> D-Ribose 5-phosphate. Reaction R01056 (rpiA), as in step 5 of reaction sequence 9.
6. D-Ribose 5-phosphate + D-Xylulose 5-phosphate <=> Sedoheptulose 7-phosphate + D-Glyceraldehyde 3-phosphate. Reaction R01641 (tkt), as in step 3 of reaction sequence 9.
7. Sedoheptulose 7-phosphate + D-Glyceraldehyde 3-phosphate <=> D-Erythrose 4-phosphate + D-Fructose 6-phosphate. Reaction R08575 (tal), as in step 2 of reaction sequence 9.
8. D-Erythrose 4-phosphate + D-Xylulose 5-phosphate <=> D-Fructose 6-phosphate + D-Glyceraldehyde 3-phosphate. Reaction R01067 (tkt), as in step 1 of reaction sequence 9.
9. D-Fructose 6-phosphate <=> alpha-D-Glucose 6-phosphate. alpha-D-Glucose 6-phosphate <=> D-Fructose 6-phosphate (R13199, EC 5.3.1.9). Catalysed by glucose-6-phosphate isomerase: pgi (ACDW34_00525).
10. alpha-D-Glucose 6-phosphate <=> beta-D-Glucose 6-phosphate (R02739, EC 5.3.1.9). Catalysed by glucose-6-phosphate isomerase: pgi.

[Reaction sequence 23 (genes listed for only part of it)]
1. L-Glutamate <=> L-Glutamyl-tRNA(Glu). tRNA(Glu) + L-Glutamate + ATP <=> L-Glutamyl-tRNA(Glu) + Diphosphate + AMP (R05578, EC 6.1.1.17). Catalysed by glutamyl-tRNA synthetase: gltX (ACDW34_16515).
2. L-Glutamyl-tRNA(Glu) <=> (S)-4-Amino-5-oxopentanoate. L-Glutamyl-tRNA(Glu) + NADPH + H+ <=> (S)-4-Amino-5-oxopentanoate + tRNA(Glu) + NADP+ (R04109, EC 1.2.1.70). Catalysed by glutamyl-tRNA reductase: hemA (ACDW34_13725).
3. (S)-4-Amino-5-oxopentanoate <=> 5-Aminolevulinate. Reaction R02272.
4. 5-Aminolevulinate <=> Porphobilinogen. 2 5-Aminolevulinate <=> Porphobilinogen + 2 H2O (R00036, EC 4.2.1.24). Catalysed by porphobilinogen synthase: hemB (ACDW34_13905).
5. Porphobilinogen <=> Hydroxymethylbilane. 4 Porphobilinogen + H2O <=> Hydroxymethylbilane + 4 Ammonia (R00084, EC 2.5.1.61). Catalysed by hydroxymethylbilane synthase: hemC (ACDW34_01945).
6. Hydroxymethylbilane <=> Uroporphyrinogen III. Reaction R03165.
7. Uroporphyrinogen III <=> Coproporphyrinogen III. Uroporphyrinogen III <=> Coproporphyrinogen III + 4 CO2 (R03197, EC 4.1.1.37). Catalysed by uroporphyrinogen decarboxylase: hemE (ACDW34_05895).
8. Coproporphyrinogen III <=> Protoporphyrinogen IX. Coproporphyrinogen III + Oxygen <=> Protoporphyrinogen IX + 2 CO2 + 2 H2O (R03220, EC 1.3.3.3). Catalysed by coproporphyrinogen III oxidase: hemF (ACDW34_02380).
9. Protoporphyrinogen IX <=> Protoporphyrin. Reaction R03222 or R09489 or R12605.
10. Protoporphyrin <=> Heme. Reaction R00310.

[Reaction sequence 24 (genes listed for only part of it)]
1. L-Glutamyl-tRNA(Glu) <=> (S)-4-Amino-5-oxopentanoate. Reaction R04109 (hemA), as in step 2 of reaction sequence 23.
2. (S)-4-Amino-5-oxopentanoate <=> 5-Aminolevulinate. Reaction R02272.
3. 5-Aminolevulinate <=> Porphobilinogen. Reaction R00036 (hemB), as in step 4 of reaction sequence 23.
4. Porphobilinogen <=> Hydroxymethylbilane. Reaction R00084 (hemC), as in step 5 of reaction sequence 23.
5. Hydroxymethylbilane <=> Uroporphyrinogen III. Reaction R03165.
6. Uroporphyrinogen III <=> Precorrin 2. 2 S-Adenosyl-L-methionine + Uroporphyrinogen III <=> 2 S-Adenosyl-L-homocysteine + Precorrin 2 (R03194, EC 2.1.1.107). Catalysed by uroporphyrin-III C-methyltransferase / precorrin-2 dehydrogenase / sirohydrochlorin ferrochelatase: cysG (ACDW34_05230).
7. Precorrin 2 <=> Sirohydrochlorin. Precorrin 2 + NAD+ <=> Sirohydrochlorin + NADH + H+ (R03947, EC 1.3.1.76). Catalysed by uroporphyrin-III C-methyltransferase / precorrin-2 dehydrogenase / sirohydrochlorin ferrochelatase: cysG.
8. Sirohydrochlorin <=> Siroheme. Siroheme + 2 H+ <=> Fe2+ + Sirohydrochlorin (R02864, EC 4.99.1.4). Catalysed by uroporphyrin-III C-methyltransferase / precorrin-2 dehydrogenase / sirohydrochlorin ferrochelatase: cysG.

[Reaction sequence 25 (genes listed for only part of it)]
1. Ammonia <=> L-Glutamine. ATP + L-Glutamate + Ammonia <=> ADP + Orthophosphate + L-Glutamine (R00253, EC 6.3.1.2). Catalysed by glutamine synthetase: glnA (ACDW34_05970).
2. L-Glutamine <=> Carbamoyl phosphate. 2 ATP + L-Glutamine + HCO3- + H2O <=> 2 ADP + Orthophosphate + L-Glutamate + Carbamoyl phosphate (R00575, EC 6.3.5.5). Catalysed by carbamoyl-phosphate synthase large subunit: carB (ACDW34_13345); carbamoyl-phosphate synthase small subunit: carA (ACDW34_13340).
3. Carbamoyl phosphate <=> L-Citrulline. Reaction R01398 (argF), as in step 1 of reaction sequence 16.
4. L-Citrulline <=> N-(L-Arginino)succinate. Reaction R01954 (argG), as in step 2 of reaction sequence 16.
5. N-(L-Arginino)succinate <=> L-Arginine. Reaction R01086 (argH), as in step 3 of reaction sequence 16.
6. L-Arginine <=> CO2 + Ammonia. Reaction R13308.

[Reaction sequence 26 (genes listed for only part of it)]
1. ADP <=> dADP. Reaction R02017.
2. dADP <=> dATP. ATP + dADP <=> ADP + dATP (R01137, EC 2.7.4.6). Catalysed by nucleoside-diphosphate kinase: ndk.
3. New starting compound: GDP <=> dGDP. Reaction R02019.
4. dGDP <=> dGTP. ATP + dGDP <=> ADP + dGTP (R01857, EC 2.7.4.6). Catalysed by nucleoside-diphosphate kinase: ndk.
5. New starting compound: CDP <=> dCDP. Reaction R02024.
6. dCDP <=> dCTP. ATP + dCDP <=> ADP + dCTP (R02326, EC 2.7.4.6). Catalysed by nucleoside-diphosphate kinase: ndk.
7. New starting compound: UDP <=> dUDP. Reaction R02018.
8. dUDP <=> dUTP. Reaction R02331 (ndk), as in step 2 of reaction sequence 12.

[Reaction sequence 27 (genes listed for only part of it)]
1. D-Erythrose 4-phosphate <=> 4-Phospho-D-erythronate. Reaction R01825.
2. 4-Phospho-D-erythronate <=> 2-Oxo-3-hydroxy-4-phosphobutanoate. Reaction R04210.
3. 2-Oxo-3-hydroxy-4-phosphobutanoate <=> O-Phospho-4-hydroxy-L-threonine. O-Phospho-4-hydroxy-L-threonine + 2-Oxoglutarate <=> 2-Oxo-3-hydroxy-4-phosphobutanoate + L-Glutamate (R05085, EC 2.6.1.52). Catalysed by phosphoserine aminotransferase: serC (ACDW34_12115).
4. O-Phospho-4-hydroxy-L-threonine <=> 2-Amino-3-oxo-4-phosphonooxybutyrate. O-Phospho-4-hydroxy-L-threonine + NAD+ <=> 2-Amino-3-oxo-4-phosphonooxybutyrate + NADH + H+ (R05681, EC 1.1.1.262). Catalysed by 4-hydroxythreonine-4-phosphate dehydrogenase: pdxA (ACDW34_14410).
5. 2-Amino-3-oxo-4-phosphonooxybutyrate <=> 3-Amino-2-oxopropyl phosphate. 2-Amino-3-oxo-4-phosphonooxybutyrate <=> 3-Amino-2-oxopropyl phosphate + CO2 (R07406, EC 1.1.1.262). Catalysed by 4-hydroxythreonine-4-phosphate dehydrogenase: pdxA.
6. 3-Amino-2-oxopropyl phosphate <=> Pyridoxine phosphate. Reaction R05838.
7. Pyridoxine phosphate <=> Pyridoxal phosphate. Pyridoxine phosphate + Oxygen <=> Hydrogen peroxide + Pyridoxal phosphate (R00278, EC 1.4.3.5). Catalysed by pyridoxamine 5'-phosphate oxidase: pdxH (ACDW34_16975).

[Reaction sequence 28 (genes listed for only part of it)]
1. Xanthine <=> Urate. Reaction R02103 or R02107.
2. Urate <=> 5-Hydroxyisourate. Urate + NADH + H+ + Oxygen <=> 5-Hydroxyisourate + NAD+ + H2O (R09514, EC 1.14.13.113). Catalysed by FAD-dependent urate hydroxylase: hpxO (ACDW34_11470).
3. 5-Hydroxyisourate <=> 5-Hydroxy-2-oxo-4-ureido-2,5-dihydro-1H-imidazole-5-carboxylate. 5-Hydroxyisourate + H2O <=> 5-Hydroxy-2-oxo-4-ureido-2,5-dihydro-1H-imidazole-5-carboxylate (R06601, EC 3.5.2.17). Catalysed by 5-hydroxyisourate hydrolase: uraH (ACDW34_11480).
4. 5-Hydroxy-2-oxo-4-ureido-2,5-dihydro-1H-imidazole-5-carboxylate <=> (S)-Allantoin. Reaction R06604.
5. (S)-Allantoin <=> Allantoate. (S)-Allantoin + H2O <=> Allantoate (R02425, EC 3.5.2.5). Catalysed by allantoinase: puuE (ACDW34_11450).
6. Allantoate <=> Urea. Allantoate + H2O <=> (S)-Ureidoglycolate + Urea (R02422, EC 3.5.3.4). Catalysed by allantoicase: alc (ACDW34_11460).

[Reaction sequence 29 (genes listed for only part of it)]
1. L-Glutamate <=> N-Acetyl-L-glutamate. Acetyl-CoA + L-Glutamate <=> CoA + N-Acetyl-L-glutamate (R00259, EC 2.3.1.1). Catalysed by amino-acid N-acetyltransferase: argA (ACDW34_17490).
2. N-Acetyl-L-glutamate <=> N-Acetyl-L-glutamate 5-phosphate. ATP + N-Acetyl-L-glutamate <=> ADP + N-Acetyl-L-glutamate 5-phosphate (R02649, EC 2.7.2.8). Catalysed by acetylglutamate kinase: argB (ACDW34_03815).
3. N-Acetyl-L-glutamate 5-phosphate <=> N-Acetyl-L-glutamate 5-semialdehyde. N-Acetyl-L-glutamate 5-semialdehyde + Orthophosphate + NADP+ <=> N-Acetyl-L-glutamate 5-phosphate + NADPH + H+ (R03443, EC 1.2.1.38). Catalysed by N-acetyl-gamma-glutamyl-phosphate reductase: argC (ACDW34_08955).
4. N-Acetyl-L-glutamate 5-semialdehyde <=> N-Acetylornithine. Reaction R02283.
5. N-Acetylornithine <=> L-Ornithine. Reaction R00669 or R02282.

[Reaction sequence 30 (genes listed for only part of it)]
1. UMP <=> UDP. ATP + UMP <=> ADP + UDP (R00158, EC 2.7.4.22). Catalysed by uridylate kinase: pyrH (ACDW34_07380).
2. UDP <=> UTP. ATP + UDP <=> ADP + UTP (R00156, EC 2.7.4.6). Catalysed by nucleoside-diphosphate kinase: ndk.
3. UTP <=> CTP. Reaction R00571 or R00573.
4. CTP <=> CDP. ATP + CDP <=> ADP + CTP (R00570, EC 2.7.4.6). Catalysed by nucleoside-diphosphate kinase: ndk.

[Reaction sequence 31 (genes listed for only part of it)]
1. Tetrahydrofolate <=> 5,10-Methylenetetrahydrofolate. 5,10-Methylenetetrahydrofolate + Glycine + H2O <=> Tetrahydrofolate + L-Serine (R00945, EC 2.1.2.1). Catalysed by glycine hydroxymethyltransferase: glyA (ACDW34_05055).
2. 5,10-Methylenetetrahydrofolate <=> 5,10-Methenyltetrahydrofolate. 5,10-Methylenetetrahydrofolate + NADP+ <=> 5,10-Methenyltetrahydrofolate + NADPH (R01220, EC 1.5.1.5). Catalysed by methylenetetrahydrofolate dehydrogenase (NADP+) / methenyltetrahydrofolate cyclohydrolase: folD (ACDW34_13280).
3. 5,10-Methenyltetrahydrofolate <=> 10-Formyltetrahydrofolate. 5,10-Methenyltetrahydrofolate + H2O <=> 10-Formyltetrahydrofolate + H+ (R01655, EC 3.5.4.9). Catalysed by methylenetetrahydrofolate dehydrogenase (NADP+) / methenyltetrahydrofolate cyclohydrolase: folD.
4. 10-Formyltetrahydrofolate <=> Tetrahydrofolate. Reaction R00943.

[Reaction sequence 32 (genes listed for only part of it)]
1. L-Valine <=> 3-Methyl-2-oxobutanoic acid. Reaction R01214.
2. 3-Methyl-2-oxobutanoic acid <=> 2-Dehydropantoate. 5,10-Methylenetetrahydrofolate + 3-Methyl-2-oxobutanoic acid + H2O <=> Tetrahydrofolate + 2-Dehydropantoate (R01226, EC 2.1.2.11). Catalysed by 3-methyl-2-oxobutanoate hydroxymethyltransferase: panB (ACDW34_14775).
3. 2-Dehydropantoate <=> (R)-Pantoate. Reaction R02472.
4. New starting compound: L-Aspartate <=> beta-Alanine. L-Aspartate <=> beta-Alanine + CO2 (R00489, EC 4.1.1.11). Catalysed by aspartate 1-decarboxylase: panD (ACDW34_13780).
5. (R)-Pantoate + beta-Alanine <=> Pantothenate. ATP + (R)-Pantoate + beta-Alanine <=> AMP + Diphosphate + Pantothenate (R02473, EC 6.3.2.1). Catalysed by pantoate--beta-alanine ligase: panC (ACDW34_14770).

[Reaction sequence 33 (genes listed for only part of it)]
1. L-Aspartate <=> 4-Phospho-L-aspartate. Reaction R00480.
2. 4-Phospho-L-aspartate <=> L-Aspartate 4-semialdehyde. Reaction R02291 (asd), as in step 2 of reaction sequence 6.
3. L-Aspartate 4-semialdehyde <=> L-Homoserine. Reaction R01773 or R01775.
4. L-Homoserine <=> O-Phospho-L-homoserine. ATP + L-Homoserine <=> ADP + O-Phospho-L-homoserine (R01771, EC 2.7.1.39). Catalysed by phosphoserine / homoserine phosphotransferase: thrH (ACDW34_12940).
5. O-Phospho-L-homoserine <=> L-Threonine. O-Phospho-L-homoserine + H2O <=> L-Threonine + Orthophosphate (R01466, EC 4.2.3.1). Catalysed by threonine synthase: thrC (ACDW34_01835).

[Reaction sequence 34 (genes listed for only part of it)]
1. Pimeloyl-[acyl-carrier protein] <=> 8-Amino-7-oxononanoate. Reaction R10124.
2. New starting compound: Pimeloyl-CoA <=> 8-Amino-7-oxononanoate. Reaction R03210.
3. 8-Amino-7-oxononanoate <=> 7,8-Diaminononanoate. S-Adenosyl-L-methionine + 8-Amino-7-oxononanoate <=> S-Adenosyl-4-methylthio-2-oxobutanoate + 7,8-Diaminononanoate (R03231, EC 2.6.1.62). Catalysed by adenosylmethionine---8-amino-7-oxononanoate aminotransferase: bioA (ACDW34_04195).
4. 7,8-Diaminononanoate <=> Dethiobiotin. ATP + 7,8-Diaminononanoate + CO2 <=> ADP + Orthophosphate + Dethiobiotin (R03182, EC 6.3.3.3). Catalysed by dethiobiotin synthetase: bioD (ACDW34_04210).
5. Dethiobiotin <=> Biotin. Dethiobiotin + Sulfur donor + 2 S-Adenosyl-L-methionine + 2 e- + 2 H+ <=> Biotin + 2 L-Methionine + 2 5'-Deoxyadenosine (R01078, EC 2.8.1.6). Catalysed by biotin synthase: bioB (ACDW34_08895).

[Reaction sequence 35 (genes listed for only part of it)]
1. Catechol <=> cis,cis-Muconate. Catechol + Oxygen <=> cis,cis-Muconate (R00817, EC 1.13.11.1). Catalysed by catechol 1,2-dioxygenase: catA (ACDW34_10255), catA (ACDW34_10635).
2. cis,cis-Muconate <=> (S)-5-Oxo-2,5-dihydrofuran-2-acetate. Reaction R06989.
3. (S)-5-Oxo-2,5-dihydrofuran-2-acetate <=> 2-Oxo-2,3-dihydrofuran-5-acetate (R06990, EC 5.3.3.4). Catalysed by muconolactone D-isomerase: catC (ACDW34_10630).
4. 2-Oxo-2,3-dihydrofuran-5-acetate <=> 3-Oxoadipate. 2-Oxo-2,3-dihydrofuran-5-acetate + H2O <=> 3-Oxoadipate (R02991, EC 3.1.1.24). Catalysed by 3-oxoadipate enol-lactonase: pcaD (ACDW34_10655).

[Reaction sequence 36 (genes listed for only part of it)]
1. 3-Phospho-D-glycerate <=> 3-Phosphonooxypyruvate. Reaction R01513.
2. 3-Phosphonooxypyruvate <=> O-Phospho-L-serine. O-Phospho-L-serine + 2-Oxoglutarate <=> 3-Phosphonooxypyruvate + L-Glutamate (R04173, EC 2.6.1.52). Catalysed by phosphoserine aminotransferase: serC.
3. O-Phospho-L-serine <=> L-Serine. O-Phospho-L-serine + H2O <=> L-Serine + Orthophosphate (R00582, EC 3.1.3.3). Catalysed by phosphoserine phosphatase: serB (ACDW34_00810); phosphoserine / homoserine phosphotransferase: thrH.

[Reaction sequence 37 (genes listed for only part of it)]
1. L-Methionine <=> S-Adenosyl-L-methionine. Orthophosphate + Diphosphate + S-Adenosyl-L-methionine <=> ATP + L-Methionine + H2O (R00177, EC 2.5.1.6). Catalysed by S-adenosylmethionine synthetase: metK (ACDW34_08945).
2. S-Adenosyl-L-methionine <=> S-Adenosyl-L-homocysteine. Reaction R04858.
3. S-Adenosyl-L-homocysteine <=> L-Homocysteine. S-Adenosyl-L-homocysteine + H2O <=> Adenosine + L-Homocysteine (R00192, EC 3.13.2.1). Catalysed by adenosylhomocysteinase: ahcY (ACDW34_11965), ahcY (ACDW34_12030).
4. L-Serine + L-Homocysteine <=> L-Cystathionine. Reaction R01290.

[Reaction sequence 38 (genes listed for only part of it)]
1. L-Glutamate <=> L-Glutamyl 5-phosphate. ATP + L-Glutamate <=> ADP + L-Glutamyl 5-phosphate (R00239, EC 2.7.2.11). Catalysed by glutamate 5-kinase: proB (ACDW34_11670).
2. L-Glutamyl 5-phosphate <=> L-Glutamate 5-semialdehyde. Reaction R03313.
3. L-Glutamate 5-semialdehyde <=> (S)-1-Pyrroline-5-carboxylate. L-Glutamate 5-semialdehyde <=> (S)-1-Pyrroline-5-carboxylate + H2O (R03314). Non-enzymatic.
4. (S)-1-Pyrroline-5-carboxylate <=> L-Proline. L-Proline + NADP+ <=> (S)-1-Pyrroline-5-carboxylate + NADPH + H+ (R01251, EC 1.5.1.2). Catalysed by pyrroline-5-carboxylate reductase: proC (ACDW34_14615).

[Further reactions]
- Acetyl-[acyl-carrier protein] + Malonyl-[acyl-carrier protein] <=> Acetoacetyl-[acp]. Acetyl-[acyl-carrier protein] + Malonyl-[acyl-carrier protein] <=> Acetoacetyl-[acp] + CO2 + Acyl-carrier protein (R04355, EC 2.3.1.179). Catalysed by 3-oxoacyl-[acyl-carrier-protein] synthase II: ACDW34_03290.
- Butyryl-[acp] + Malonyl-[acyl-carrier protein] <=> 3-Oxohexanoyl-[acp]. Butyryl-[acp] + Malonyl-[acyl-carrier protein] <=> 3-Oxohexanoyl-[acp] + CO2 + Acyl-carrier protein (R04952, EC 2.3.1.179). Catalysed by 3-oxoacyl-[acyl-carrier-protein] synthase II: ACDW34_03290.
- Hexanoyl-[acp] + Malonyl-[acyl-carrier protein] <=> 3-Oxooctanoyl-[acp]. Hexanoyl-[acp] + Malonyl-[acyl-carrier protein] <=> 3-Oxooctanoyl-[acp] + CO2 + Acyl-carrier protein (R04957, EC 2.3.1.179). Catalysed by 3-oxoacyl-[acyl-carrier-protein] synthase II: ACDW34_03290.
- Octanoyl-[acp] + Malonyl-[acyl-carrier protein] <=> 3-Oxodecanoyl-[acp]. Octanoyl-[acp] + Malonyl-[acyl-carrier protein] <=> 3-Oxodecanoyl-[acp] + CO2 + Acyl-carrier protein (R04960, EC 2.3.1.179). Catalysed by 3-oxoacyl-[acyl-carrier-protein] synthase II: ACDW34_03290.
- Decanoyl-[acp] + Malonyl-[acyl-carrier protein] <=> 3-Oxododecanoyl-[acp]. Decanoyl-[acp] + Malonyl-[acyl-carrier protein] <=> 3-Oxododecanoyl-[acp] + CO2 + Acyl-carrier protein (R04963, EC 2.3.1.179). Catalysed by 3-oxoacyl-[acyl-carrier-protein] synthase II: ACDW34_03290.
- Dodecanoyl-[acyl-carrier protein] + Malonyl-[acyl-carrier protein] <=> 3-Oxotetradecanoyl-[acp]. Dodecanoyl-[acyl-carrier protein] + Malonyl-[acyl-carrier protein] <=> 3-Oxotetradecanoyl-[acp] + CO2 + Acyl-carrier protein (R04726, EC 2.3.1.179). Catalysed by 3-oxoacyl-[acyl-carrier-protein] synthase II: ACDW34_03290.
- Tetradecanoyl-[acp] + Malonyl-[acyl-carrier protein] <=> 3-Oxohexadecanoyl-[acp]. Tetradecanoyl-[acp] + Malonyl-[acyl-carrier protein] <=> 3-Oxohexadecanoyl-[acp] + CO2 + Acyl-carrier protein (R04968, EC 2.3.1.179). Catalysed by 3-oxoacyl-[acyl-carrier-protein] synthase II: ACDW34_03290.
- Acetyl-CoA <=> Malonyl-CoA. ATP + Acetyl-CoA + HCO3- <=> ADP + Orthophosphate + Malonyl-CoA (R00742, EC 6.4.1.2). Catalysed by acetyl-CoA carboxylase, biotin carboxylase subunit: accC (ACDW34_10160); acetyl-CoA carboxylase carboxyl transferase subunit beta: accD (ACDW34_14265); acetyl-CoA carboxylase biotin carboxyl carrier protein: accB (ACDW34_10155).
- 3-Hydroxypropionyl-CoA <=> Propenoyl-CoA. 3-Hydroxypropionyl-CoA <=> Propenoyl-CoA + H2O (R03045, EC 4.2.1.17). Catalysed by 3-hydroxyacyl-CoA dehydrogenase / enoyl-CoA hydratase / 3-hydroxybutyryl-CoA epimerase / enoyl-CoA isomerase: fadB.
- 2-Hydroxy-2,4-pentadienoate <=> 4-Hydroxy-2-oxopentanoate. 2-Hydroxy-2,4-pentadienoate + H2O <=> 4-Hydroxy-2-oxopentanoate (R02601, EC 4.2.1.80). Catalysed by 2-keto-4-pentenoate hydratase: mhpD (ACDW34_15765).
- 4-Hydroxy-2-oxopentanoate <=> Pyruvate + Acetaldehyde. Acetaldehyde + Pyruvate <=> 4-Hydroxy-2-oxopentanoate (R00750, EC 4.1.3.39). Catalysed by 4-hydroxy-2-oxovalerate/4-hydroxy-2-oxohexanoate aldolase: dmpG (ACDW34_15755).
- Acetaldehyde <=> Acetyl-CoA. Acetaldehyde + CoA + NAD+ <=> Acetyl-CoA + NADH + H+ (R00228, EC 1.2.1.10). Catalysed by acetaldehyde/propanal dehydrogenase: ACDW34_15760.
- 4-Hydroxy-2-oxohexanoic acid <=> Pyruvate + Propanal. Propanal + Pyruvate <=> 4-Hydroxy-2-oxohexanoic acid (R05298, EC 4.1.3.43). Catalysed by 4-hydroxy-2-oxovalerate/4-hydroxy-2-oxohexanoate aldolase: dmpG.
- Propanal <=> Propanoyl-CoA. Propanal + NAD+ + CoA <=> Propanoyl-CoA + NADH + H+ (R09097, EC 1.2.1.87). Catalysed by acetaldehyde/propanal dehydrogenase: ACDW34_15760.
- 3-Oxo-OPC8-CoA <=> OPC6-CoA. OPC6-CoA + Acetyl-CoA <=> CoA + 3-Oxo-OPC8-CoA (R07891, EC 2.3.1.16). Catalysed by acetyl-CoA acyltransferase: fadA.
- 3-Oxo-OPC6-CoA <=> OPC4-CoA. OPC4-CoA + Acetyl-CoA <=> CoA + 3-Oxo-OPC6-CoA (R07895, EC 2.3.1.16). Catalysed by acetyl-CoA acyltransferase: fadA.
- 3-Oxo-OPC4-CoA <=> (+)-7-Isojasmonic acid CoA. (+)-7-Isojasmonic acid CoA + Acetyl-CoA <=> CoA + 3-Oxo-OPC4-CoA (R07899, EC 2.3.1.16). Catalysed by acetyl-CoA acyltransferase: fadA.
- Phosphoenolpyruvate <=> Oxaloacetate. Orthophosphate + Oxaloacetate <=> H2O + Phosphoenolpyruvate + CO2 (R00345, EC 4.1.1.31). Catalysed by phosphoenolpyruvate carboxylase: ppc (ACDW34_17555).
- Succinate <=> Succinyl-CoA. ATP + Succinate + CoA <=> ADP + Orthophosphate + Succinyl-CoA (R00405, EC 6.2.1.5). Catalysed by succinyl-CoA synthetase alpha subunit: sucD (ACDW34_13555); succinyl-CoA synthetase beta subunit: sucC (ACDW34_13560).
- Oxaloacetate + Acetyl-CoA <=> Citrate. Citrate + CoA <=> Acetyl-CoA + H2O + Oxaloacetate (R00351, EC 2.3.3.1, 2.3.3.5). Catalysed by citrate synthase: gltA (ACDW34_13600); 2-methylcitrate synthase: prpC.
- 2-Oxoglutarate <=> L-Glutamate. L-Glutamate + NADP+ + H2O <=> 2-Oxoglutarate + Ammonia + NADPH + H+ (R00248, EC 1.4.1.13, 1.4.1.4). Catalysed by glutamate dehydrogenase (NADP+): gdhA (ACDW34_13490); glutamate synthase (NADPH) large chain: gltB (ACDW34_01440).
- D-Erythrose 4-phosphate + Glycerone phosphate <=> Sedoheptulose 1,7-bisphosphate. Sedoheptulose 1,7-bisphosphate <=> Glycerone phosphate + D-Erythrose 4-phosphate (R01829, EC 4.1.2.13). Catalysed by fructose-bisphosphate aldolase, class II: fba.
- 7,8-Dihydroneopterin <=> 6-(Hydroxymethyl)-7,8-dihydropterin. 7,8-Dihydroneopterin <=> Glycolaldehyde + 6-(Hydroxymethyl)-7,8-dihydropterin (R03504, EC 4.1.2.25). Catalysed by 7,8-dihydroneopterin aldolase/epimerase/oxygenase: folB (ACDW34_06145).
- 6-(Hydroxymethyl)-7,8-dihydropterin <=> Dihydropteroate. 6-(Hydroxymethyl)-7,8-dihydropterin + 4-Aminobenzoate <=> Dihydropteroate + H2O (R03066, EC 2.5.1.15). Catalysed by dihydropteroate synthase: folP (ACDW34_13315).
- 6-Hydroxymethyl-7,8-dihydropterin diphosphate <=> Dihydropteroate. 6-Hydroxymethyl-7,8-dihydropterin diphosphate + 4-Aminobenzoate <=> Diphosphate + Dihydropteroate (R03067, EC 2.5.1.15). Catalysed by dihydropteroate synthase: folP.
- Pyruvate <=> (S)-2-Acetolactate. (S)-2-Acetolactate + CO2 <=> 2 Pyruvate (R00226, EC 2.2.1.6). Catalysed by acetolactate synthase I/III small subunit: ilvN.

This pathway is Metabolic pathways - Acinetobacter piscicola.
KEGG pathway apis01100
